Calvin-Benson-Bassham cycle in an organism or community that the file does not name
Subsystem of B22L (wtscott31/megasphaera-mjr8396c-gem), a genome-scale metabolic model of an organism or community that the file does not name. It holds 24 reactions and 8 genes.

- H2O + D-fructose-1,6-bisphosphate => Phosphate + D-fructose-6-phosphate in the cytosol. D-Fructose-1,6-bisphosphate 1-phosphohydrolase (EC 3.1.3.11), encoded by NZ_CP007443_1_1474.
- D-fructose-6-phosphate + Glyceraldehyde3-phosphate <=> D-Erythrose4-phosphate + D-Xylulose5-phosphate in the cytosol. D-Fructose 6-phosphate:D-glyceraldehyde-3-phosphate glycolaldehyde transferase (EC 2.2.1.1), encoded by NZ_CP007443_1_890.
- D-Ribulose5-phosphate <=> D-Xylulose5-phosphate in the cytosol. D-Ribulose-5-phosphate 3-epimerase (EC 5.1.3.1), encoded by NZ_CP007443_1_849.
- Glyceraldehyde3-phosphate + Sedoheptulose7-phosphate <=> ribose-5-phosphate + D-Xylulose5-phosphate in the cytosol. Sedoheptulose-7-phosphate:D-glyceraldehyde-3-phosphate glycolaldehyde transferase (EC 2.2.1.1), encoded by NZ_CP007443_1_890.
- ribose-5-phosphate <=> D-Ribulose5-phosphate in the cytosol. D-ribose-5-phosphate aldose-ketose-isomerase (EC 5.3.1.6), encoded by NZ_CP007443_1_370.
- alpha-D-Ribose 5-phosphate <=> D-Ribulose5-phosphate in the cytosol. D-ribose-5-phosphate aldose-ketose-isomerase (EC 5.3.1.6), encoded by NZ_CP007443_1_370.
- ribose-5-phosphate + Aminofructose 6-phosphate <=> Sedoheptulose7-phosphate + Iminoerythrose 4-phosphate in the cytosol. sedoheptulose-7-phosphate:D-glyceraldehyde-3-phosphate glycolaldehydetransferase (EC 2.2.1.1), encoded by NZ_CP007443_1_890.
- TPP + Sedoheptulose7-phosphate <=> ribose-5-phosphate + 2-(1,2-Dihydroxyethyl)-TPP in the cytosol. D-Sedoheptulose-7-phosphate:thiamin diphosphate glycolaldehydetransferase (EC 2.2.1.1), encoded by NZ_CP007443_1_890.
- TPP + D-Xylulose5-phosphate <=> Glyceraldehyde3-phosphate + 2-(1,2-Dihydroxyethyl)-TPP in the cytosol. D-xylulose-5-phosphate:thiamin diphosphate glycolaldehydetransferase (EC 2.2.1.1), encoded by NZ_CP007443_1_890.
- Glyceraldehyde3-phosphate <=> Glycerone-phosphate in the cytosol. D-glyceraldehyde-3-phosphate aldose-ketose-isomerase (EC 5.3.1.1), encoded by NZ_CP007443_1_895.
- D-fructose-1,6-bisphosphate <=> Glycerone-phosphate + Glyceraldehyde3-phosphate in the cytosol. D-fructose-1,6-bisphosphate D-glyceraldehyde-3-phosphate-lyase (glycerone-phosphate-forming) (EC 4.1.2.13), encoded by NZ_CP007443_1_53.
- Sedoheptulose 1,7-bisphosphate <=> D-Erythrose4-phosphate + Glycerone-phosphate in the cytosol. Sedoheptulose 1,7-bisphosphate D-glyceraldehyde-3-phosphate-lyase (EC 4.1.2.13), encoded by NZ_CP007443_1_53.
- D-fructose-1-phosphate <=> Glycerone-phosphate + D-Glyceraldehyde in the cytosol. D-Fructose 1-phosphate D-glyceraldehyde-3-phosphate-lyase (EC 4.1.2.13), encoded by NZ_CP007443_1_53.
- 1,6-di-O-phosphonato-beta-D-fructofuranose <=> Glycerone-phosphate + Glyceraldehyde3-phosphate in the cytosol. beta-D-fructose-1,6-bisphosphate D-glyceraldehyde-3-phosphate-lyase (glycerone-phosphate-forming) (EC 4.1.2.13), encoded by NZ_CP007443_1_53.
- Phosphate + NAD + Glyceraldehyde3-phosphate <=> H+ + NADH + 1,3-Bisphospho-D-glycerate in the cytosol. D-Glyceraldehyde-3-phosphate:NAD+ oxidoreductase(phosphorylating) (EC 1.2.1.12), encoded by NZ_CP007443_1_1141.
- H+ + NADPH + 1,3-Bisphospho-D-glycerate => Phosphate + NADP + Glyceraldehyde3-phosphate in the cytosol. D-Glyceraldehyde-3-phosphate:NADP+ oxidoreductase(phosphorylating) (EC 1.2.1.13), encoded by NZ_CP007443_1_1141.
- Glyceraldehyde3-phosphate + Sedoheptulose7-phosphate <=> D-Xylulose5-phosphate + alpha-D-Ribose 5-phosphate in the cytosol. Sedoheptulose-7-phosphate:D-glyceraldehyde-3-phosphate glycolaldehyde transferase (EC 2.2.1.1), encoded by NZ_CP007443_1_890.
- Glyceraldehyde3-phosphate + 6-O-phosphonato-beta-D-fructofuranose <=> D-Erythrose4-phosphate + D-Xylulose5-phosphate in the cytosol. beta-D-Fructose 6-phosphate:D-glyceraldehyde-3-phosphate glycolaldehyde transferase (EC 2.2.1.1), encoded by NZ_CP007443_1_890.
- Aminofructose 6-phosphate + alpha-D-Ribose 5-phosphate <=> Sedoheptulose7-phosphate + Iminoerythrose 4-phosphate in the cytosol. sedoheptulose-7-phosphate:D-glyceraldehyde-3-phosphate glycolaldehydetransferase (EC 2.2.1.1), encoded by NZ_CP007443_1_890.
- TPP + Sedoheptulose7-phosphate <=> 2-(1,2-Dihydroxyethyl)-TPP + alpha-D-Ribose 5-phosphate in the cytosol. D-Sedoheptulose-7-phosphate:thiamin diphosphate glycolaldehydetransferase (EC 2.2.1.1), encoded by NZ_CP007443_1_890.
- ATP + 3-Phosphoglycerate <=> ADP + 1,3-Bisphospho-D-glycerate in the cytosol. ATP:3-phospho-D-glycerate 1-phosphotransferase (EC 2.7.2.3), encoded by NZ_CP007443_1_896.
- H2O + 1,6-di-O-phosphonato-beta-D-fructofuranose => Phosphate + 6-O-phosphonato-beta-D-fructofuranose in the cytosol. beta-D-Fructose 1,6-bisphosphate 1-phosphohydrolase (EC 3.1.3.11), encoded by NZ_CP007443_1_1474.
- H2O + 1,6-di-O-phosphonato-beta-D-fructofuranose => Phosphate + D-fructose-6-phosphate in the cytosol. Fructose-bisphosphatase (EC 3.1.3.11), encoded by NZ_CP007443_1_1474.
- L-ribulose-5-phosphate <=> L-Xylulose 5-phosphate in the cytosol. Ribulose Phosphate 3 Epimerase (EC 5.1.3.1), encoded by NZ_CP007443_1_849.

Genes: NZ_CP007443_1_1474, NZ_CP007443_1_895, NZ_CP007443_1_370, NZ_CP007443_1_1141, NZ_CP007443_1_890, NZ_CP007443_1_53, NZ_CP007443_1_896, NZ_CP007443_1_849